Pathway: Lipoic acid metabolism - Thalassospira sp. A40-3
KEGG pathway thai00785
Organism: Thalassospira sp. A40-3 (Prokaryotes > Bacteria > Alphaproteobacteria > Thalassospira)
Projected from a reference pathway through KEGG orthologs, so not all of it need apply to this organism.
Only part of this genome's gene assignments is listed here.
Class: Metabolism > Metabolism of cofactors and vitamins

Pyruvate oxidation, pyruvate => acetyl-CoA (module M00307, complete in this genome):
1) Pyruvate + Thiamin diphosphate => 2-(alpha-Hydroxyethyl)thiamine diphosphate. Pyruvate + Thiamin diphosphate <=> 2-(alpha-Hydroxyethyl)thiamine diphosphate + CO2 (R00014, EC 1.2.4.1). Catalysed by pyruvate dehydrogenase E1 component subunit alpha: pdhA (IT893_08045); pyruvate dehydrogenase E1 component subunit beta: IT893_08050; pyruvate dehydrogenase E1 component: IT893_17420.
2) 2-(alpha-Hydroxyethyl)thiamine diphosphate + Enzyme N6-(lipoyl)lysine <=> [Dihydrolipoyllysine-residue acetyltransferase] S-acetyldihydrolipoyllysine + Thiamin diphosphate (R03270, EC 1.2.4.1). Catalysed by pyruvate dehydrogenase E1 component subunit alpha: pdhA; pyruvate dehydrogenase E1 component subunit beta: IT893_08050; pyruvate dehydrogenase E1 component: IT893_17420.
3) [Dihydrolipoyllysine-residue acetyltransferase] S-acetyldihydrolipoyllysine => Acetyl-CoA + Enzyme N6-(dihydrolipoyl)lysine. Acetyl-CoA + Enzyme N6-(dihydrolipoyl)lysine <=> CoA + [Dihydrolipoyllysine-residue acetyltransferase] S-acetyldihydrolipoyllysine (R02569, EC 2.3.1.12). Catalysed by pyruvate dehydrogenase E2 component (dihydrolipoyllysine-residue acetyltransferase): IT893_08055.
* Alternative to steps 1-3: Pyruvate => Acetyl-CoA. Pyruvate + CoA + NAD+ <=> Acetyl-CoA + CO2 + NADH + H+ (R00209, EC 1.2.1.104). Catalysed by pyruvate dehydrogenase E1 component subunit alpha: pdhA; pyruvate dehydrogenase E1 component subunit beta: IT893_08050; pyruvate dehydrogenase E1 component: IT893_17420; dihydrolipoyl dehydrogenase: IT893_01180, lpdA (IT893_08060); pyruvate dehydrogenase E2 component (dihydrolipoyllysine-residue acetyltransferase): IT893_08055.
4) Enzyme N6-(dihydrolipoyl)lysine <=> Enzyme N6-(lipoyl)lysine. Enzyme N6-(dihydrolipoyl)lysine + NAD+ <=> Enzyme N6-(lipoyl)lysine + NADH + H+ (R07618, EC 1.8.1.4). Catalysed by dihydrolipoyl dehydrogenase: IT893_01180, lpdA.

Lipoic acid biosynthesis, plants and bacteria, octanoyl-ACP => dihydrolipoyl-E2/H (module M00881, complete in this genome):
1) Octanoyl-[acp] => [Lipoyl-carrier protein E2]-N6-octanoyl-L-lysine. Octanoyl-[acp] + Lipoyl-carrier protein E2 <=> [Lipoyl-carrier protein E2]-N6-octanoyl-L-lysine + Acyl-carrier protein (R12427, EC 2.3.1.181). Catalysed by lipoyl(octanoyl) transferase: lipB (IT893_02845).
2) [Lipoyl-carrier protein E2]-N6-octanoyl-L-lysine => Enzyme N6-(dihydrolipoyl)lysine. [Lipoyl-carrier protein E2]-N6-octanoyl-L-lysine + [Fe-S] cluster scaffold protein carrying a [4Fe-4S]2+ cluster + 2 S-Adenosyl-L-methionine + 2 Reduced [2Fe-2S] ferredoxin + 8 H+ <=> Enzyme N6-(dihydrolipoyl)lysine + [Fe-S] cluster scaffold protein + 2 Hydrogen sulfide + 4 Fe2+ + 2 L-Methionine + 2 5'-Deoxyadenosine + 2 Oxidized [2Fe-2S] ferredoxin (R12423, EC 2.8.1.8). Catalysed by lipoyl synthase: lipA (IT893_08065).
3) From the substrate of step 1: Octanoyl-[acp] => [Glycine cleavage system H]-N6-octanoyl-L-lysine. Octanoyl-[acp] + Glycine cleavage system H <=> [Glycine cleavage system H]-N6-octanoyl-L-lysine + Acyl-carrier protein (R12428, EC 2.3.1.181). Catalysed by lipoyl(octanoyl) transferase: lipB.
4) [Glycine cleavage system H]-N6-octanoyl-L-lysine => Dihydrolipoylprotein. [Glycine cleavage system H]-N6-octanoyl-L-lysine + [Fe-S] cluster scaffold protein carrying a [4Fe-4S]2+ cluster + 2 S-Adenosyl-L-methionine + 2 Reduced [2Fe-2S] ferredoxin + 8 H+ <=> Dihydrolipoylprotein + [Fe-S] cluster scaffold protein + 2 Hydrogen sulfide + 4 Fe2+ + 2 L-Methionine + 2 5'-Deoxyadenosine + 2 Oxidized [2Fe-2S] ferredoxin (R12424, EC 2.8.1.8). Catalysed by lipoyl synthase: lipA.

Glycine cleavage system (module M00621, complete in this genome):
1) Glycine + Lipoylprotein <=> [Protein]-S8-aminomethyldihydrolipoyllysine + CO2 (R03425, EC 1.4.4.2). Catalysed by glycine cleavage system P protein (glycine dehydrogenase) subunit 1: gcvPA (IT893_16555); glycine cleavage system P protein (glycine dehydrogenase) subunit 2: gcvPB (IT893_16550).
2) [Protein]-S8-aminomethyldihydrolipoyllysine + Tetrahydrofolate <=> Dihydrolipoylprotein + 5,10-Methylenetetrahydrofolate + Ammonia (R04125, EC 2.1.2.10). Catalysed by glycine cleavage system T protein (aminomethyltransferase): IT893_13175, IT893_13200, gcvT (IT893_16565).
3) Dihydrolipoylprotein <=> Lipoylprotein. Dihydrolipoylprotein + NAD+ <=> Lipoylprotein + NADH + H+ (R03815, EC 1.8.1.4). Catalysed by dihydrolipoyl dehydrogenase: IT893_01180, lpdA.
4) From the substrate of step 2: Glycine + Tetrahydrofolate => Ammonia + 5,10-Methylenetetrahydrofolate. Glycine + Tetrahydrofolate + NAD+ <=> 5,10-Methylenetetrahydrofolate + Ammonia + CO2 + NADH + H+ (R01221, EC 1.4.1.27). Catalysed by glycine cleavage system P protein (glycine dehydrogenase) subunit 1: gcvPA; glycine cleavage system P protein (glycine dehydrogenase) subunit 2: gcvPB; dihydrolipoyl dehydrogenase: IT893_01180, lpdA; glycine cleavage system T protein (aminomethyltransferase): IT893_13175, IT893_13200, gcvT; glycine cleavage system H protein: gcvH (IT893_16560).

Further reactions:
* 2-Oxoglutarate + Thiamin diphosphate => 3-Carboxy-1-hydroxypropyl-ThPP. 2-Oxoglutarate + Thiamin diphosphate <=> 3-Carboxy-1-hydroxypropyl-ThPP + CO2 (R00621, EC 1.2.4.2). Catalysed by 2-oxoglutarate dehydrogenase E1 component: IT893_01190.
* 3-Carboxy-1-hydroxypropyl-ThPP + Enzyme N6-(lipoyl)lysine <=> [Dihydrolipoyllysine-residue succinyltransferase] S-succinyldihydrolipoyllysine + Thiamin diphosphate (R03316, EC 1.2.4.2). Catalysed by 2-oxoglutarate dehydrogenase E1 component: IT893_01190.
* [Dihydrolipoyllysine-residue succinyltransferase] S-glutaryldihydrolipoyllysine => Enzyme N6-(dihydrolipoyl)lysine + Glutaryl-CoA. Glutaryl-CoA + Enzyme N6-(dihydrolipoyl)lysine <=> CoA + [Dihydrolipoyllysine-residue succinyltransferase] S-glutaryldihydrolipoyllysine (R02571, EC 2.3.1.61). Catalysed by 2-oxoglutarate dehydrogenase E2 component (dihydrolipoamide succinyltransferase): odhB (IT893_01185).
* [Dihydrolipoyllysine-residue succinyltransferase] S-succinyldihydrolipoyllysine => Succinyl-CoA + Enzyme N6-(dihydrolipoyl)lysine. Succinyl-CoA + Enzyme N6-(dihydrolipoyl)lysine <=> CoA + [Dihydrolipoyllysine-residue succinyltransferase] S-succinyldihydrolipoyllysine (R02570, EC 2.3.1.61). Catalysed by 2-oxoglutarate dehydrogenase E2 component (dihydrolipoamide succinyltransferase): odhB.

Modules complete in this genome:
* Glycine cleavage system (M00621)
* Pyruvate oxidation, pyruvate => acetyl-CoA (M00307)
* Lipoic acid biosynthesis, plants and bacteria, octanoyl-ACP => dihydrolipoyl-E2/H (M00881)
